Folate metabolism in Eubacterium hallii DSM 3353
Subsystem of AGORA 1.03 Eubacterium hallii DSM 3353, a genome-scale metabolic model of Eubacterium hallii DSM 3353. It holds 25 reactions and 13 genes.

- chorismate + L-glutamine => 4-amino-4-deoxychorismate + L-glutamate(1-) in the cytosol. 4-amino-4-deoxychorismate synthase (EC 2.6.1.85), encoded by 411469.3.peg.1749.
- ATP + Dihydropteroate + L-glutamate(1-) => ADP + 7,8-Dihydrofolate + proton + hydrogenphosphate in the cytosol. dihydrofolate synthase (EC 6.3.2.12, 6.3.2.17), encoded by 411469.3.peg.1330 or 411469.3.peg.915.
- 7,8-Dihydrofolate + Nicotinamide adenine dinucleotide phosphate <=> Folate + Nicotinamide adenine dinucleotide phosphate - reduced in the cytosol. dihydrofolate reductase, encoded by 411469.3.peg.1103.
- 7,8-Dihydrofolate + proton + Nicotinamide adenine dinucleotide phosphate - reduced <=> Nicotinamide adenine dinucleotide phosphate + 5,6,7,8-Tetrahydrofolate in the cytosol. Dihydrofolate Reductase (EC 1.5.1.3), encoded by 411469.3.peg.1103.
- ATP + 4 L-glutamate(1-) + 5,6,7,8-Tetrahydrofolate => pentaglutamyl folate (THF) + ADP + 3 Water + proton + hydrogenphosphate in the cytosol. Folylpolyglutamate Synthetase, encoded by 411469.3.peg.1330 or 411469.3.peg.915.
- ATP + L-glutamate(1-) + 5,6,7,8-Tetrahydrofolate => ADP + proton + hydrogenphosphate + Tetrahydrofolyl-[Glu](2) in the cytosol. TetrahydrofolateL-glutamate gamma-ligase (ADP-forming) (EC 6.3.2.17), encoded by 411469.3.peg.1330 or 411469.3.peg.915.
- ATP + Formate + 5,6,7,8-Tetrahydrofolate => 10-Formyltetrahydrofolate + ADP + hydrogenphosphate in the cytosol. Formate-Tetrahydrofolate Ligase, encoded by 411469.3.peg.822.
- 10-Formyltetrahydrofolate + ATP + 4 L-glutamate(1-) => 10-formyltetrahydrofolate-[Glu](5) + ADP + 3 Water + proton + hydrogenphosphate in the cytosol. Folylpolyglutamate Synthetase (10Fthf), encoded by 411469.3.peg.1330 or 411469.3.peg.915.
- Water + 5,10-Methenyltetrahydrofolate <=> 10-Formyltetrahydrofolate + proton in the cytosol. Methenyltetrahydrofolate Cyclohydrolase (EC 1.5.1.15, 3.5.4.9), encoded by 411469.3.peg.2396 or 411469.3.peg.822.
- meso-2,6-Diaminoheptanedioate + Water + Nicotinamide adenine dinucleotide phosphate <=> proton + L-2-Amino-6-oxopimelate + Nicotinamide adenine dinucleotide phosphate - reduced + Ammonium in the cytosol. Meso-diaminopimelate D-dehydrogenase, encoded by 411469.3.peg.2497.
- Dihydroneopterin => 2-Amino-4-hydroxy-6-hydroxymethyl-7,8-dihydropteridine + glycolaldehyde in the cytosol. dihydroneopterin aldolase, encoded by 411469.3.peg.1332.
- 2-Amino-4-hydroxy-6-hydroxymethyl-7,8-dihydropteridine + 4-Aminobenzoate => Dihydropteroate + Water in the cytosol. dihydropteroate synthase, encoded by 411469.3.peg.1331.
- 2-Amino-4-hydroxy-6-hydroxymethyl-7,8-dihydropteridine + ATP => 2-Amino-4-hydroxy-6-hydroxymethyl-7,8-dihydropteridine diphosphate + AMP + proton in the cytosol. 2-amino-4-hydroxy-6-hydroxymethyldihydropteridine diphosphokinase, encoded by 411469.3.peg.1332.
- 2-Amino-4-hydroxy-6-hydroxymethyl-7,8-dihydropteridine diphosphate + 4-Aminobenzoate => Dihydropteroate + Diphosphate in the cytosol. dihydropteroate synthase (EC 2.5.1.15), encoded by 411469.3.peg.1331.
- Dihydroneopterin => 6-hydroxymethyl dihydropterin + glycolaldehyde in the cytosol. dihydroneopterin aldolase, encoded by 411469.3.peg.1332.
- 6-hydroxymethyl dihydropterin + ATP => 6-hydroxymethyl-dihydropterin pyrophosphate + AMP + proton in the cytosol. 6-hydroxymethyl-dihydropterin pyrophosphokinase (EC 2.7.6.3), encoded by 411469.3.peg.1332.
- 4-Aminobenzoate + 6-hydroxymethyl-dihydropterin pyrophosphate => Dihydropteroate + Diphosphate in the cytosol. dihydropteroate synthase (EC 2.5.1.15), encoded by 411469.3.peg.1331.
- 5-formyltetrahydrofolate(2-) + ATP => ADP + 5,10-Methenyltetrahydrofolate + hydrogenphosphate in the cytosol. 5-Formethyltetrahydrofolate Cyclo-Ligase (EC 6.3.3.2), encoded by 411469.3.peg.1141.
- 5,10-Methylenetetrahydrofolate + Nicotinamide adenine dinucleotide phosphate <=> 5,10-Methenyltetrahydrofolate + Nicotinamide adenine dinucleotide phosphate - reduced in the cytosol. Methylenetetrahydrofolate Dehydrogenase (NADP) (EC 1.5.1.5), encoded by 411469.3.peg.2396.
- 5-Methyltetrahydrofolate + Nicotinamide adenine dinucleotide phosphate <=> 2 proton + 5,10-Methylenetetrahydrofolate + Nicotinamide adenine dinucleotide phosphate - reduced in the cytosol. methylenetetrahydrofolate reductase NADPH2, encoded by 411469.3.peg.1253 or 411469.3.peg.2502.
- 5-Methyltetrahydrofolate + Nicotinamide adenine dinucleotide <=> 2 proton + 5,10-Methylenetetrahydrofolate + Nicotinamide adenine dinucleotide - reduced in the cytosol. 5-Methyltetrahydrofolate:NAD+ Oxidoreductase / Ec:1.5.1.20, encoded by 411469.3.peg.1253 or 411469.3.peg.2502.
- GTP + Water => Formamidopyrimidine nucleoside triphosphate in the cytosol. GTP 7, 8-8, 9-Dihydrolase (EC 3.5.4.16), encoded by 411469.3.peg.95.
- Formamidopyrimidine nucleoside triphosphate + Water => 2,5-Diaminopyrimidine nucleoside triphosphate + Formate + proton in the cytosol. Formamidopyrimidine Nucleoside Triphosphate 7, 8-8, 9-Dihydrolase (EC 3.5.4.16), encoded by 411469.3.peg.95.
- 2,5-Diaminopyrimidine nucleoside triphosphate => 2,5-Diamino-6-(5-triphosphoryl-3,4-trihydroxy-2-oxopentyl)- amino-4-oxopyrimidine in the cytosol. GTP 7, 8-8, 9-Dihydrolase (EC 3.5.4.16), encoded by 411469.3.peg.95.
- 7,8-dihydroneopterin 3-triphosphate(4-) + Water => 2,5-Diamino-6-(5-triphosphoryl-3,4-trihydroxy-2-oxopentyl)- amino-4-oxopyrimidine in the cytosol. 2-Amino-4-Hydroxy-6- (Erythro-1, 2, 3-Trihydroxypropyl) Dihydropteridine Triphosphate 7, 8-8, 9-Dihydrolase (EC 3.5.4.16), encoded by 411469.3.peg.95.

Genes: 411469.3.peg.1749, 411469.3.peg.2497, 411469.3.peg.1103, 411469.3.peg.1330, 411469.3.peg.915, 411469.3.peg.1332, 411469.3.peg.1331, 411469.3.peg.1141, 411469.3.peg.822, 411469.3.peg.1253, 411469.3.peg.2502, 411469.3.peg.2396, 411469.3.peg.95